glutathione-mediated detoxification I in an organism or community that the file does not name
Subsystem of 382_genome (pavan-kumar-s/community_modelling), a genome-scale metabolic model of an organism or community that the file does not name. It holds 31 reactions and 6 genes.

- H2O + L-Cysteine -> H+ + Pyruvate + NH3 + H2S in the cytosol. L-Cysteine hydrogen-sulfide-lyase (deaminating; pyruvate-forming) (EC 4.4.1.13, 4.4.1.6, 4.4.1.8), encoded by NODE_1_1687037_1688221 or NODE_1_193920_195086 or NODE_1_2706563_2707720 or NODE_1_1459050_1457899.
- H2O + L-Cystine <-> Pyruvate + NH3 + Thiocysteine in the cytosol. L-Cystine L-Cysteine-lyase (deaminating) (EC 4.4.1.13, 4.4.1.6, 4.4.1.8), encoded by NODE_1_1687037_1688221 or NODE_1_193920_195086 or NODE_1_2706563_2707720 or NODE_1_1459050_1457899.
- H2O + Cystathionine -> Pyruvate + NH3 + Homocysteine in the cytosol. Cystathionine L-homocysteine-lyase (deaminating) (EC 4.4.1.13, 4.4.1.6, 4.4.1.8), encoded by NODE_1_1687037_1688221 or NODE_1_193920_195086 or NODE_1_2706563_2707720 or NODE_1_1459050_1457899.
- H2O + Selenocystathionine -> Pyruvate + NH3 + Selenohomocysteine in the cytosol. Selenocystathionine L-homocysteine-lyase (deaminating) (EC 4.4.1.13, 4.4.1.6, 4.4.1.8), encoded by NODE_1_1687037_1688221 or NODE_1_193920_195086 or NODE_1_2706563_2707720 or NODE_1_1459050_1457899.
- S-(2,2-Dichloro-1-hydroxy)ethyl glutathione -> GSH + 2,2-Dichloroacetaldehyde in the cytosol. S-(2,2-dichloro-1-hydroxy)ethyl-glutathione 2,2-dichloroacetaldehyde-lyase (glutathione-forming) (EC 2.5.1.18), encoded by NODE_1_207447_208049.
- H2O + GSH -> L-Glutamate + Cys-Gly in the cytosol. glutathione gamma-glutamylaminopeptidase (EC 3.4.19.13), encoded by NODE_1_2133901_2132288.
- GSH + (1R,2S)-Naphthalene epoxide <-> (1R)-Hydroxy-(2R)-glutathionyl-1,2-dihydronaphthalene in the cytosol. (1R)-hydroxy-(2R)-glutathionyl-1,2-dihydronaphthalene glutathione-lyase (epoxide-forming) (EC 2.5.1.18), encoded by NODE_1_207447_208049.
- GSH + (1S,2R)-Naphthalene epoxide <-> (1R)-Glutathionyl-(2R)-hydroxy-1,2-dihydronaphthalene in the cytosol. (1R)-glutathionyl-(2R)-hydroxy-1,2-dihydronaphthalene glutathione-lyase (epoxide-forming) (EC 2.5.1.18), encoded by NODE_1_207447_208049.
- GSH + (1S,2R)-Naphthalene epoxide <-> (1S)-Hydroxy-(2S)-glutathionyl-1,2-dihydronaphthalene in the cytosol. (1S)-hydroxy-(2S)-glutathionyl-1,2-dihydronaphthalene glutathione-lyase (epoxide-forming) (EC 2.5.1.18), encoded by NODE_1_207447_208049.
- GSH + 1-Nitronaphthalene-7,8-oxide <-> 1-Nitro-7-hydroxy-8-glutathionyl-7,8-dihydronaphthalene in the cytosol. 1-nitro-7-hydroxy-8-glutathionyl-7,8-dihydronaphthalene glutathione-lyase (epoxide-forming) (EC 2.5.1.18), encoded by NODE_1_207447_208049.
- GSH + 1-Nitronaphthalene-7,8-oxide <-> 1-Nitro-7-glutathionyl-8-hydroxy-7,8-dihydronaphthalene in the cytosol. 1-nitro-7-glutathionyl-8-hydroxy-7,8-dihydronaphthalene glutathione-lyase (epoxide-forming) (EC 2.5.1.18), encoded by NODE_1_207447_208049.
- GSH + 1-Nitronaphthalene-5,6-oxide <-> 1-Nitro-5-hydroxy-6-glutathionyl-5,6-dihydronaphthalene in the cytosol. 1-nitro-5-hydroxy-6-glutathionyl-5,6-dihydronaphthalene glutathione-lyase (epoxide-forming) (EC 2.5.1.18), encoded by NODE_1_207447_208049.
- GSH + 1-Nitronaphthalene-5,6-oxide <-> 1-Nitro-5-glutathionyl-6-hydroxy-5,6-dihydronaphthalene in the cytosol. 1-nitro-5-glutathionyl-6-hydroxy-5,6-dihydronaphthalene glutathione-lyase (epoxide-forming) (EC 2.5.1.18), encoded by NODE_1_207447_208049.
- GSH + Bromobenzene-3,4-oxide <-> 3,4-Dihydro-3-hydroxy-4-S-glutathionyl bromobenzene in the cytosol. 3,4-dihydro-3-hydroxy-4-S-glutathionyl bromobenzene glutathione-lyase (epoxide-forming) (EC 2.5.1.18), encoded by NODE_1_207447_208049.
- GSH + Bromobenzene-2,3-oxide <-> 2,3-Dihydro-2-S-glutathionyl-3-hydroxy bromobenzene in the cytosol. 2,3-dihydro-2-S-glutathionyl-3-hydroxy bromobenzene glutathione-lyase (epoxide-forming) (EC 2.5.1.18), encoded by NODE_1_207447_208049.
- GSH + Benzo[a]pyrene-4,5-oxide <-> 4,5-Dihydro-4-hydroxy-5-S-glutathionyl-benzo[a]pyrene in the cytosol. 4,5-dihydro-4-hydroxy-5-S-glutathionyl-benzo[a]pyrene glutathione-lyase (epoxide-forming) (EC 2.5.1.18), encoded by NODE_1_207447_208049.
- GSH + Benzo[a]pyrene-7,8-diol <-> H2O + 7,8-Dihydro-7-hydroxy-8-S-glutathionyl-benzo[a]pyrene in the cytosol. 7,8-dihydro-7-hydroxy-8-S-glutathionyl-benzo[a]pyrene hydrolase (EC 2.5.1.18), encoded by NODE_1_207447_208049.
- GSH + Benzo[a]pyrene-cis-7,8-dihydrodiol <-> H2O + 7,8-Dihydro-7-hydroxy-8-S-glutathionyl-benzo[a]pyrene in the cytosol. 7,8-dihydro-7-hydroxy-8-S-glutathionyl-benzo[a]pyrene hydrolase (EC 2.5.1.18), encoded by NODE_1_207447_208049.
- GSH + 2,2-Dichlorooxirane <-> H+ + Cl- + 2-(S-Glutathionyl)acetyl chloride in the cytosol. 1,1-dichloroethylene-epoxide:glutathione S-(chloroepoxyethyl)transferase [2-(S-glutathionyl)acetyl-chloride-forming] (EC 2.5.1.18), encoded by NODE_1_207447_208049.
- GSH + Chloroacetyl chloride <-> H+ + Cl- + S-(2-Chloroacetyl)glutathione in the cytosol. chloroacetyl-chloride:glutathione S-chloroacetyltransferase (EC 2.5.1.18), encoded by NODE_1_207447_208049.
- GSH + TCE <-> H+ + Cl- + DCVG in the cytosol. trichloroethene:glutathione S-(1,2-dichlorovinyl)transferase (EC 2.5.1.18), encoded by NODE_1_207447_208049.
- GSH + 2-(S-Glutathionyl)acetyl chloride <-> H+ + Cl- + 2-(S-Glutathionyl)acetyl glutathione in the cytosol. 2-(S-glutathionyl)acetyl-chloride:glutathione 2-(S-glutathionyl)acetyltransferase (EC 2.5.1.18), encoded by NODE_1_207447_208049.
- GSH + 1,2-Dibromoethane <-> H+ + 2 HBr + Glutathione episulfonium ion in the cytosol. 1,2-dibromoethane:glutathione ethylenetransferase (episulfonium-forming) (EC 2.5.1.18), encoded by NODE_1_207447_208049.
- GSH + 2-Bromoacetaldehyde <-> H+ + HBr + S-(Formylmethyl)glutathione in the cytosol. 2-bromoacetaldehyde:glutathione S-(formylmethyl)transferase (EC 2.5.1.18), encoded by NODE_1_207447_208049.
- GSH + RX <-> H+ + HX + R-S-Glutathione in the cytosol. RX:glutathione R-transferase (EC 2.5.1.18), encoded by NODE_1_207447_208049.
- GSH + R-CN <-> H+ + HCN + R-S-Glutathione in the cytosol. R-nitrile:glutathione R-transferase (EC 2.5.1.18), encoded by NODE_1_207447_208049.
- GSH + Aldophosphamide -> H2O + 4-Glutathionyl cyclophosphamide in the cytosol. 4-glutathionyl cyclophosphamide hydrolase (EC 2.5.1.18), encoded by NODE_1_207447_208049.
- GSH + 2,3-Epoxyaflatoxin B1 <-> Aflatoxin B1exo-8,9-epoxide-GSH in the cytosol. glutathione-S-transferase (EC 2.5.1.18), encoded by NODE_1_207447_208049.
- H2O + H+ + S-Alkyl-L-cysteine -> Pyruvate + NH3 + Alkyl thiol in the cytosol. S-Alkyl-L-cysteine alkylthiol-lyase (deaminating) (EC 4.4.1.13, 4.4.1.6, 4.4.1.8), encoded by NODE_1_1687037_1688221 or NODE_1_193920_195086 or NODE_1_2706563_2707720 or NODE_1_1459050_1457899.
- H2O + H+ + S-Aryl-L-cysteine -> Pyruvate + NH3 + RSH in the cytosol. RS-CH2-CH(NH3+)COO- thiol-lyase (deaminating) (EC 4.4.1.13, 4.4.1.6, 4.4.1.8), encoded by NODE_1_1687037_1688221 or NODE_1_193920_195086 or NODE_1_2706563_2707720 or NODE_1_1459050_1457899.
- H2O + (2R)-2-azaniumyl-4-{[(2R)-2-azaniumyl-2-carboxylatoethyl]sulfanyl}butanoate -> Pyruvate + NH3 + Homocysteine in the cytosol. L-cystathionine L-homocysteine-lyase (deaminating; pyruvate-forming) (EC 4.4.1.13, 4.4.1.6, 4.4.1.8), encoded by NODE_1_1687037_1688221 or NODE_1_193920_195086 or NODE_1_2706563_2707720 or NODE_1_1459050_1457899.

Genes: NODE_1_2133901_2132288, NODE_1_1687037_1688221, NODE_1_193920_195086, NODE_1_2706563_2707720, NODE_1_1459050_1457899, NODE_1_207447_208049